One subsystem of output (mishakula-group/BioEMMA_article), a genome-scale metabolic model of an organism or community that the file does not name: 43 reactions and 19 genes.

- 2-Phospho-D-glycerate <-> H2O + Phosphoenolpyruvate in the cytosol. 2-phospho-D-glycerate hydro-lyase (phosphoenolpyruvate-forming) (EC 4.2.1.11), encoded by GJPNBCKF_00831.
- H+ + ADP + Phosphoenolpyruvate -> Pyruvate + ATP in the cytosol. ATP:pyruvate 2-O-phosphotransferase (EC 2.7.1.40), encoded by GJPNBCKF_00134 or GJPNBCKF_00313.
- H2O + Pyruvate + ATP -> Phosphate + 3 H+ + AMP + Phosphoenolpyruvate in the cytosol. ATP:pyruvate,water phosphotransferase (EC 2.7.9.2), encoded by GJPNBCKF_00286.
- H+ + Phosphoenolpyruvate + GDP -> Pyruvate + GTP in the cytosol. GTP:pyruvate 2-O-phosphotransferase (EC 2.7.1.40), encoded by GJPNBCKF_00134 or GJPNBCKF_00313.
- H+ + Phosphoenolpyruvate + CDP -> Pyruvate + CTP in the cytosol. CTP:pyruvate 2-O-phosphotransferase (EC 2.7.1.40), encoded by GJPNBCKF_00134 or GJPNBCKF_00313.
- CTP + D-fructose-6-phosphate -> H+ + CDP + D-fructose-1,6-bisphosphate in the cytosol. CTP:D-fructose-6-phosphate 1-phosphotransferase (EC 2.7.1.11), encoded by GJPNBCKF_03217.
- H2O + D-fructose-1,6-bisphosphate -> Phosphate + D-fructose-6-phosphate in the cytosol. D-Fructose-1,6-bisphosphate 1-phosphohydrolase (EC 3.1.3.11), encoded by GJPNBCKF_02396 or GJPNBCKF_02809 or GJPNBCKF_03226.
- ATP + D-fructose-6-phosphate -> H+ + ADP + D-fructose-1,6-bisphosphate in the cytosol. ATP:D-fructose-6-phosphate 1-phosphotransferase (EC 2.7.1.11), encoded by GJPNBCKF_03217.
- D-fructose-1,6-bisphosphate <-> Glycerone-phosphate + Glyceraldehyde3-phosphate in the cytosol. D-fructose-1,6-bisphosphate D-glyceraldehyde-3-phosphate-lyase (glycerone-phosphate-forming) (EC 4.1.2.13, 4.1.2.7), encoded by GJPNBCKF_02391 or GJPNBCKF_02575.
- Glyceraldehyde3-phosphate <-> Glycerone-phosphate in the cytosol. D-glyceraldehyde-3-phosphate aldose-ketose-isomerase (EC 5.3.1.1), encoded by GJPNBCKF_03220.
- Sedoheptulose 1,7-bisphosphate <-> Glycerone-phosphate + D-Erythrose4-phosphate in the cytosol. Sedoheptulose 1,7-bisphosphate D-glyceraldehyde-3-phosphate-lyase (EC 4.1.2.13, 4.1.2.7), encoded by GJPNBCKF_02391 or GJPNBCKF_02575.
- D-fructose-1-phosphate <-> Glycerone-phosphate + D-Glyceraldehyde in the cytosol. D-Fructose 1-phosphate D-glyceraldehyde-3-phosphate-lyase (EC 4.1.2.13, 4.1.2.7), encoded by GJPNBCKF_02391 or GJPNBCKF_02575.
- 1,6-di-O-phosphonato-beta-D-fructofuranose <-> Glycerone-phosphate + Glyceraldehyde3-phosphate in the cytosol. beta-D-fructose-1,6-bisphosphate D-glyceraldehyde-3-phosphate-lyase (glycerone-phosphate-forming) (EC 4.1.2.13, 4.1.2.7), encoded by GJPNBCKF_02391 or GJPNBCKF_02575.
- Phosphate + NAD + Glyceraldehyde3-phosphate <-> H+ + NADH + 1,3-Bisphospho-D-glycerate in the cytosol. D-Glyceraldehyde-3-phosphate:NAD+ oxidoreductase(phosphorylating) (EC 1.2.1.12), encoded by GJPNBCKF_00209 or GJPNBCKF_02393.
- ATP + 3-Phosphoglycerate <-> ADP + 1,3-Bisphospho-D-glycerate in the cytosol. ATP:3-phospho-D-glycerate 1-phosphotransferase (EC 2.7.2.3), encoded by GJPNBCKF_02392.
- UTP + D-fructose-6-phosphate -> H+ + UDP + D-fructose-1,6-bisphosphate in the cytosol. UTP:D-fructose-6-phosphate 1-phosphotransferase (EC 2.7.1.11), encoded by GJPNBCKF_03217.
- ITP + D-fructose-6-phosphate -> H+ + IDP + D-fructose-1,6-bisphosphate in the cytosol. ITP:D-fructose-6-phosphate 1-phosphotransferase (EC 2.7.1.11), encoded by GJPNBCKF_03217.
- H+ + Phosphoenolpyruvate + IDP -> Pyruvate + ITP in the cytosol. ITP:pyruvate 2-O-phosphotransferase (EC 2.7.1.40), encoded by GJPNBCKF_00134 or GJPNBCKF_00313.
- ITP + Sedoheptulose7-phosphate -> H+ + IDP + Sedoheptulose 1,7-bisphosphate in the cytosol. ITP:Sedoheptulose 7-phosphate 1-phosphotransferase (EC 2.7.1.11), encoded by GJPNBCKF_03217.
- ITP + D-Tagatose 6-phosphate -> H+ + IDP + D-Tagatose 1,6-biphosphate in the cytosol. ITP:D-Tagatose 6-phosphate 1-phosphotransferase (EC 2.7.1.11), encoded by GJPNBCKF_03217.
- ITP + 6-O-phosphonato-beta-D-fructofuranose -> H+ + IDP + 1,6-di-O-phosphonato-beta-D-fructofuranose in the cytosol. ITP:D-fructose-6-phosphate 1-phosphotransferase (EC 2.7.1.11), encoded by GJPNBCKF_03217.
- H2O + 1,6-di-O-phosphonato-beta-D-fructofuranose -> Phosphate + 6-O-phosphonato-beta-D-fructofuranose in the cytosol. beta-D-Fructose 1,6-bisphosphate 1-phosphohydrolase (EC 3.1.3.11), encoded by GJPNBCKF_02396 or GJPNBCKF_02809 or GJPNBCKF_03226.
- CTP + 6-O-phosphonato-beta-D-fructofuranose -> H+ + CDP + 1,6-di-O-phosphonato-beta-D-fructofuranose in the cytosol. CTP:D-fructose-6-phosphate 1-phosphotransferase (EC 2.7.1.11), encoded by GJPNBCKF_03217.
- H2O + 1,6-di-O-phosphonato-beta-D-fructofuranose -> Phosphate + D-fructose-6-phosphate in the cytosol. Fructose-bisphosphatase (EC 3.1.3.11), encoded by GJPNBCKF_02396 or GJPNBCKF_02809 or GJPNBCKF_03226.
- D-glucose-6-phosphate <-> D-fructose-6-phosphate in the cytosol. D-glucose-6-phosphate aldose-ketose-isomerase (EC 5.3.1.9), encoded by GJPNBCKF_01711.
- beta-D-Glucose 6-phosphate <-> D-fructose-6-phosphate in the cytosol. beta-D-Glucose 6-phosphate ketol-isomerase (EC 5.3.1.9), encoded by GJPNBCKF_01711.
- UTP + 6-O-phosphonato-beta-D-fructofuranose -> H+ + UDP + 1,6-di-O-phosphonato-beta-D-fructofuranose in the cytosol. UTP:D-fructose-6-phosphate 1-phosphotransferase (EC 2.7.1.11), encoded by GJPNBCKF_03217.
- 6-O-phosphonato-alpha-D-glucopyranose <-> 6-O-phosphonato-beta-D-fructofuranose in the cytosol. alpha-D-Glucose 6-phosphate ketol-isomerase (EC 5.3.1.9), encoded by GJPNBCKF_01711.
- ATP + 6-O-phosphonato-beta-D-fructofuranose -> H+ + ADP + 1,6-di-O-phosphonato-beta-D-fructofuranose in the cytosol. ATP:D-fructose-6-phosphate 1-phosphotransferase (EC 2.7.1.11), encoded by GJPNBCKF_03217.
- CTP + Sedoheptulose7-phosphate -> H+ + CDP + Sedoheptulose 1,7-bisphosphate in the cytosol. CTP:Sedoheptulose 7-phosphate 1-phosphotransferase (EC 2.7.1.11), encoded by GJPNBCKF_03217.
- CTP + D-Tagatose 6-phosphate -> H+ + CDP + D-Tagatose 1,6-biphosphate in the cytosol. CTP:D-Tagatose 6-phosphate 1-phosphotransferase (EC 2.7.1.11), encoded by GJPNBCKF_03217.
- H+ + UDP + Phosphoenolpyruvate -> Pyruvate + UTP in the cytosol. UTP:pyruvate 2-O-phosphotransferase (EC 2.7.1.40), encoded by GJPNBCKF_00134 or GJPNBCKF_00313.
- UTP + Sedoheptulose7-phosphate -> H+ + UDP + Sedoheptulose 1,7-bisphosphate in the cytosol. UTP:Sedoheptulose 7-phosphate 1-phosphotransferase (EC 2.7.1.11), encoded by GJPNBCKF_03217.
- UTP + D-Tagatose 6-phosphate -> H+ + UDP + D-Tagatose 1,6-biphosphate in the cytosol. UTP:D-Tagatose 6-phosphate 1-phosphotransferase (EC 2.7.1.11), encoded by GJPNBCKF_03217.
- H+ + Phosphoenolpyruvate + dADP -> Pyruvate + dATP in the cytosol. dATP:pyruvate 2-O-phosphotransferase (EC 2.7.1.40), encoded by GJPNBCKF_00134 or GJPNBCKF_00313.
- H+ + Phosphoenolpyruvate + dGDP -> Pyruvate + dGTP in the cytosol. dGTP:pyruvate 2-O-phosphotransferase (EC 2.7.1.40), encoded by GJPNBCKF_00134 or GJPNBCKF_00313.
- H+ + Phosphoenolpyruvate + NDP -> Pyruvate + NTP in the cytosol. NTP:pyruvate O2-phosphotransferase (EC 2.7.1.40), encoded by GJPNBCKF_00134 or GJPNBCKF_00313.
- H2O + DPG -> Phosphate + 2 H+ + 3-Phosphoglycerate in the cytosol. 2,3-bisphospho-D-glycerate 2-phosphohydrolase (EC 5.4.2.11, 3.1.3.13), encoded by GJPNBCKF_00648.
- 2-Phospho-D-glycerate <-> 3-Phosphoglycerate in the cytosol. 2-Phospho-D-glycerate 2,3-phosphomutase (EC 5.4.2.12), encoded by GJPNBCKF_00648 or GJPNBCKF_02169.
- ATP + Sedoheptulose7-phosphate -> H+ + ADP + Sedoheptulose 1,7-bisphosphate in the cytosol. ATP:Sedoheptulose 7-phosphate 1-phosphotransferase (EC 2.7.1.11), encoded by GJPNBCKF_03217.
- D-glucose-6-phosphate <-> beta-D-Glucose 6-phosphate in the cytosol. alpha-D-Glucose 6-phosphate ketol-isomerase (EC 5.3.1.9), encoded by GJPNBCKF_01711.
- ATP + D-Tagatose 6-phosphate -> H+ + ADP + D-Tagatose 1,6-biphosphate in the cytosol. ATP:D-tagatose-6-phosphate 1-phosphotransferase (EC 2.7.1.11), encoded by GJPNBCKF_00265 or GJPNBCKF_02647 or GJPNBCKF_03217.
- 3-Phospho-D-erythronate <-> H2O + Phosphoenol-4-deoxy-3-tetrulosonate in the cytosol. 3-Phospho-D-erythronate hydro-lyase (EC 4.2.1.11), encoded by GJPNBCKF_00831.

Subsystem: glycolysis I (from glucose 6-phosphate)